One subsystem of allOutput (diCenzo-GC/S_meliloti_pSymA_swapping), a genome-scale metabolic model of an organism or community that the file does not name: 12 reactions and 10 genes.
The model file names no subsystems; reactions are grouped by the subsystem or pathway that their identifiers have in BiGG, VMH, KEGG or MetaCyc, so a group may be only a fragment of its pathway.

- Glyceraldehyde3-phosphate + L-Glutamine + D-Ribulose5-phosphate → Pyridoxal phosphate + 3 H2O + 2 H+ + Phosphate + L-Glutamate in the cytosol. rxn05144, encoded by Annotated_BL225C.CDS.9038.
- ATP + Pyridoxal ⇌ Pyridoxal phosphate + ADP in the cytosol. ATP:pyridoxal 5'-phosphotransferase (EC 2.7.1.35), encoded by Annotated_BL225C.CDS.10220.
- 2-Oxoglutarate + 4-(Phosphonooxy)-threonine ⇌ L-Glutamate + 2-Oxo-3-hydroxy-4-phosphobutanoate in the cytosol. O-Phospho-4-hydroxy-L-threonine:2-oxoglutarate aminotransferase (EC 2.6.1.52), encoded by Annotated_BL225C.CDS.9695.
- NAD + H2O + D-Erythrose4-phosphate → NADH + 2 H+ + 4-Phosphoerythronate in the cytosol. D-erythrose 4-phosphate:NAD+ oxidoreductase (EC 1.2.1.72), encoded by Annotated_BL225C.CDS.9728.
- ATP + Pyridoxol ⇌ ADP + Pyridoxine phosphate in the cytosol. ATP:pyridoxal 5'-phosphotransferase (EC 2.7.1.-, 2.7.1.35), encoded by Annotated_BL225C.CDS.10220.
- O2 + Pyridoxine phosphate → Pyridoxal phosphate + H2O2 in the cytosol. Pyridoxine 5-phosphate:oxygen oxidoreductase (deaminating) (EC 1.4.3.5), encoded by Annotated_BL225C.CDS.7652.
- ATP + PM ⇌ ADP + Pyridoxamine phosphate in the cytosol. ATP:pyridoxal 5'-phosphotransferase (EC 2.7.1.35), encoded by Annotated_BL225C.CDS.10220.
- H2O + O2 + Pyridoxamine phosphate → Pyridoxal phosphate + NH3 + H2O2 in the cytosol. Pyridoxamine-5'-phosphate:oxygen oxidoreductase (deaminating) (EC 1.4.3.5), encoded by Annotated_BL225C.CDS.7652.
- H2O + 4-(Phosphonooxy)-threonine → H+ + Phosphate + 4-Hydroxy-L-threonine in the cytosol. O-Phospho-4-hydroxy-L-threonine phospho-lyase (adding water) (EC 4.2.3.1), encoded by Annotated_BL225C.CDS.11961 or Annotated_BL225C.CDS.7679.
- NAD + 4-(Phosphonooxy)-threonine ⇌ NADH + H+ + 2-Amino-3-oxo-4-phosphonooxybutyrate in the cytosol. NAD-dependent threonine 4-phosphate dehydrogenase (EC 1.1.1.262), encoded by Annotated_BL225C.CDS.13471 or Annotated_BL225C.CDS.13228 or Annotated_BL225C.CDS.7915.
- H+ + 2-Amino-3-oxo-4-phosphonooxybutyrate → CO2 + 3-Amino-2-oxopropyl phosphate in the cytosol. rxn05116, encoded by unknown gene (can also be spontaneous).
- 1-deoxy-D-xylulose5-phosphate + 3-Amino-2-oxopropyl phosphate → 2 H2O + 2 H+ + Phosphate + Pyridoxine phosphate in the cytosol. pyridoxine 5'-phosphate synthase (EC 2.6.99.2), encoded by Annotated_BL225C.CDS.9038.

Genes: Annotated_BL225C.CDS.9038, Annotated_BL225C.CDS.10220, Annotated_BL225C.CDS.7652, Annotated_BL225C.CDS.9728, Annotated_BL225C.CDS.9695, Annotated_BL225C.CDS.11961, Annotated_BL225C.CDS.7679, Annotated_BL225C.CDS.13471, Annotated_BL225C.CDS.13228, Annotated_BL225C.CDS.7915

Subsystem: Vitamin B6 metabolism